1262775.0 (lanl/friendlyNets): Lysine degradation
Organism: Clostridium sp. CAG:138
5 reactions and 7 genes.
The model file names no subsystems; reactions are grouped by the subsystem or pathway that their identifiers have in BiGG, VMH, KEGG or MetaCyc, so a group may be only a fragment of its pathway.

1. L-lysine carboxy-lyase (cadaverine-forming) (rxn00322_c0), EC 4.1.1.18
   L-Lysine + H+ -> Cadaverine + CO2  (cytosol)
   Genes: CDA51218.1

2. L-Lysine 2,3-aminomutase (rxn00321_c0), EC 5.4.3.2
   L-Lysine <-> L-beta-Lysine  (cytosol)
   Genes: CDA51655.1 or CDA51160.1

3. (3S)-3,6-Diaminohexanoate 5,6-aminomutase (rxn02344_c0), EC 5.4.3.3
   L-beta-Lysine <-> (3S,5S)-3,5-Diaminocaproate  (cytosol)
   Genes: CDA51158.1 or CDA51159.1

4. Butanoyl-CoA:acetoacetate CoA-transferase (rxn00994_c0), EC 2.8.3.9
   Acetoacetate + Butyryl-CoA <-> Butyrate + Acetoacetyl-CoA  (cytosol)
   Genes: CDA53409.1 or CDA53408.1

5. 6-Amino-2-oxohexanoate cyclation (rxn02916_c0)
   2-Oxo-6-aminocaproate -> delta1-Piperideine-2-carboxylate + H2O + H+  (cytosol)

Genes: CDA51218.1, CDA51655.1, CDA51160.1, CDA53409.1, CDA53408.1, CDA51158.1, CDA51159.1